# Cardiolipin Biosynthesis CL(16:0/a-21:0/23:0/24:0) (SMP0208516)

Organism: Homo sapiens
Category: Metabolic

## Description
Cardiolipin (CL) is an important component of the inner mitochondrial membrane where it constitutes about 20% of the total lipid composition. It is essential for the optimal function of numerous enzymes that are involved in mitochondrial energy metabolism (Wikipedia). Cardiolipin biosynthesis occurs mainly in the mitochondria, but there also exists an alternative synthesis route for CDP-diacylglycerol that takes place in the endoplasmic reticulum. This second route may supplement this pathway. All membrane-localized enzymes are coloured dark green in the image. First, dihydroxyacetone phosphate (or glycerone phosphate) from glycolysis is used by the cytosolic enzyme glycerol-3-phosphate dehydrogenase [NAD(+)] to synthesize sn-glycerol 3-phosphate. Second, the mitochondrial outer membrane enzyme glycerol-3-phosphate acyltransferase esterifies an acyl-group to the sn-1 position of sn-glycerol 3-phosphate to form 1-acyl-sn-glycerol 3-phosphate (lysophosphatidic acid or LPA). Third, the enzyme 1-acyl-sn-glycerol-3-phosphate acyltransferase converts LPA into phosphatidic acid (PA or 1,2-diacyl-sn-glycerol 3-phosphate) by esterifying an acyl-group to the sn-2 position of the glycerol backbone. PA is then transferred to the inner mitochondrial membrane to continue cardiolipin synthesis. Fourth, magnesium-dependent phosphatidate cytidylyltransferase catalyzes the conversion of PA into CDP-diacylglycerol. Fifth, CDP-diacylglycerol--glycerol-3-phosphate 3-phosphatidyltransferase synthesizes phosphatidylglycerophosphate (PGP). Sixth, phosphatidylglycerophosphatase and protein-tyrosine phosphatase dephosphorylates PGP to form phosphatidylglycerol (PG). Last, cardiolipin synthase catalyzes the synthesis of cardiolipin by transferring a phosphatidyl group from a second CDP-diacylglycerol to PG. It requires a divalent metal cation cofactor.

## References
PMID 16678169, PMID 21173190, PMID 22409430, PMID 18238778, PMID 16460752, PMID 24549054, PMID 7772607, PMID 14702039, PMID 17974005